One subsystem of AGORA2 Streptococcus agalactiae str Gottschalk 1002A, a genome-scale metabolic model of Streptococcus agalactiae str Gottschalk 1002A, version 2.01: 5 reactions and 11 genes.

1. S-Alkyl-L-cysteine S-oxide alkyl-sulfenate-lyase
   S-Alkyl-L-cysteine S-oxide <-> 2-aminoacrylic acid + Alkyl sulfenate  (cytosol)
   Genes: WP_000568323.1 or SAG0192_RS120085

2. thiol-containing-reductant:hydroperoxide oxidoreductase
   2 Aryl thiol + Hydroperoxide <-> H2O + alcohol + Oxidized thiol-containing reductant (R-S-S-R)  (cytosol)
   Genes: WP_000060540.1

3. 2-mercaptoethanesulfonate,acetoacetate:NADP+ oxidoreductase
   Acetoacetate + Coenzyme M + NADP+ <-> CO2 + NADPH + 2-(2-Oxopropylthio)ethanesulfonate  (cytosol)
   Genes: WP_000272351.1

4. Thioredoxin reductase (EC 1.8.1.9)
   H+ + NADPH + Oxidized thioredoxin <-> NADP+ + Reduced thioredoxin  (cytosol)
   Genes: SAG0192_RS120630 or SAG0192_RS118405

5. Thiosulfate thiol sulfurtransferase
   2 Reduced glutathione + thiosulfate(2-) <-> Oxidized glutathione + Hydrogen sulfide + Sulfite  (cytosol)
   Genes: WP_000863499.1 or WP_000639602.1 or WP_017650583.1 or WP_000638895.1 or SAG0192_RS115780

Subsystem: Sulfur metabolism